Pathway: Two-component system - Cutibacterium acnes hdn-1
KEGG pathway pacn02020
Organism: Cutibacterium acnes hdn-1 (Prokaryotes > Bacteria > Actinomycetota > Cutibacterium)
Genes are placed on KEGG's reference pathway by orthology. The organism may not use every step.
Only part of this genome's gene assignments is listed here.
Class: Environmental Information Processing > Signal transduction

Interactions and regulation (reference wiring, genes placed by orthology)
Orthophosphate is linked to TIA1EST1_01805 [senX3] (relation type not given).
Potassium cation activates TIA1EST1_00605 [kdpD].
TIA1EST1_00605 [kdpD] activates TIA1EST1_00610 [kdpE] by phosphorylation.
TIA1EST1_00610 [kdpE] induces expression of TIA1EST1_00595 [kdpB].
TIA1EST1_02045 [desK] activates TIA1EST1_02050 [desR] by phosphorylation.

Genes
TIA1EST1_01570: malate oxidoreductase [NAD] [K00027; EC 1.1.1.38]
TIA1EST1_04365: malate oxidoreductase [NAD] [K00027; EC 1.1.1.38]
narZ (TIA1EST1_02555): nitrate reductase A subunit alpha [K00370; EC 1.7.5.1, 1.7.99.-]
narY (TIA1EST1_02550): nitrate reductase subunit beta [K00371; EC 1.7.5.1, 1.7.99.-]
TIA1EST1_02540: nitrate reductase subunit gamma [K00374; EC 1.7.5.1, 1.7.99.-]
TIA1EST1_00885: cytochrome BD ubiquinol oxidase subunit I [K00425; EC 7.1.1.7]
TIA1EST1_00880: cytochrome C oxidase assembly protein [K00426; EC 7.1.1.7]
TIA1EST1_00595: potassium-transporting ATPase subunit B [K01547; EC 7.2.2.6]
TIA1EST1_09450: (3S)-malyl-CoA thiolesterase [K01644; EC 4.1.3.34]
TIA1EST1_00750: UDP-N-acetylglucosamine 2-epimerase [K01791; EC 5.1.3.14]
TIA1EST1_03340: glutamine synthetase [K01915; EC 6.3.1.2]
TIA1EST1_03375: glutamine synthetase [K01915; EC 6.3.1.2]
TIA1EST1_01705: phosphate ABC transporter substrate-binding protein [K02040]
TIA1EST1_03265: cytochrome C oxidase subunit I [K02259; EC 1.17.99.9]
TIA1EST1_07800: cytochrome oxidase assembly protein [K02259; EC 1.17.99.9]
TIA1EST1_00195: secretion protein [K02283; EC 7.4.2.8]
TIA1EST1_01185: pilus assembly protein CpaF [K02283; EC 7.4.2.8]
TIA1EST1_00210: hypothetical protein [K02651]
TIA1EST1_00605: sensor histidine kinase [K07646; EC 2.7.13.3]
TIA1EST1_10340: histidine kinase [K07653; EC 2.7.13.3]
TIA1EST1_06640: signal transduction histidine kinase [K07654; EC 2.7.13.3]
TIA1EST1_00610: Fis family transcriptional regulator [K07667]
TIA1EST1_02050: MerR family transcriptional regulator [K07693]
TIA1EST1_01805: histidine kinase [K07768; EC 2.7.13.3]
TIA1EST1_02045: histidine kinase [K07778; EC 2.7.13.3]
TIA1EST1_05370: formate permease [K08177]
TIA1EST1_01145: transcriptional regulator [K10914]
TIA1EST1_10325: protein tyrosine phosphatase [K25307; EC 3.1.3.48]
